AGORA2 Bifidobacterium animalis lactis CNCM I 2494: Bile acid metabolism
Organism: Bifidobacterium animalis lactis CNCM I 2494
7 reactions and 1 gene.

- glycochenodeoxycholate + H2O → chenodeoxycholate + Glycine + H+ in the extracellular space. Glycochenodeoxycholate hydrolysis by bile salt hydrolase (EC 3.5.1.24), encoded by 1042403.4.peg.854.
- glycocholate + H2O → Cholate + Glycine + H+ in the extracellular space. Glycocholate hydrolysis by bile salt hydrolase (EC 3.5.1.24), encoded by 1042403.4.peg.854.
- Glycodeoxycholic Acid + H2O → deoxycholic acid + Glycine + H+ in the extracellular space. Glycodeoxycholate hydrolysis by bile salt hydrolase (EC 3.5.1.24), no gene assigned.
- H2O + taurochenodeoxycholate → chenodeoxycholate + H+ + Taurine in the extracellular space. Taurochenodeoxycholate hydrolysis by bile salt hydrolase (EC 3.5.1.24, EC 3.5.1.74), encoded by 1042403.4.peg.854.
- H2O + taurocholate → Cholate + H+ + Taurine in the extracellular space. Taurocholate hydrolysis by bile salt hydrolase (EC 3.5.1.24), encoded by 1042403.4.peg.854.
- H2O + Taurodeoxycholic acid → deoxycholic acid + Taurine in the extracellular space. Taurodeoxycholate hydrolysis by bile salt hydrolase (EC 3.5.1.24), no gene assigned.
- taurolithocholate + H2O → lithocholate + Taurine in the extracellular space. Taurolithocholate hydrolysis by bile salt hydrolase (EC 3.5.1.24), no gene assigned.